Oxidative Phosphorylation in an organism or community that the file does not name
Subsystem of model (opencobra/cobratoolbox), a genome-scale metabolic model of an organism or community that the file does not name. It holds 22 reactions.
The model file names no subsystems; reactions are grouped by the subsystem or pathway that their identifiers have in BiGG, VMH, KEGG or MetaCyc, so a group may be only a fragment of its pathway.

1. Cytochrome oxidase bd (ubiquinol-8: 2 protons) (CYTBD)
   2 H+ + 0.5 O2 + Ubiquinol-8 -> H2O + Ubiquinone-8 + 2 he

2. ATP synthase (four protons for one ATP) (ATPS4r), EC 3.6.3.14
   ADP C10H12N5O10P2 + Phosphate + 4 he <-> ATP C10H12N5O13P3 + 3 H+ + H2O

3. NAD(P) transhydrogenase (THD2), EC 1.6.1.1
   NADH + NADP+ + 2 he -> 2 H+ + NAD+ + NADPH

4. Cytochrome oxidase bo3 (ubiquinol-8: 2.5 protons) (CYTBO3)
   2.5 H+ + 0.5 O2 + Ubiquinol-8 -> H2O + Ubiquinone-8 + 2.5 he

5. Formate dehydrogenase (quinone-8: 2 protons) (FDH2), EC 1.2.2.1
   formate + 3 H+ + Ubiquinone-8 -> CO2 + Ubiquinol-8 + 2 he

6. Glycerol-3-phosphate dehydrogenase (ubiquinone-8) (G3PD5)
   Glycerol 3-phosphate + Ubiquinone-8 -> Dihydroxyacetone phosphate + Ubiquinol-8

7. Glycerol-3-phosphate dehydrogenase (demethylmenaquinone-8) (G3PD7), EC 1.1.99.5
   2-Demethylmenaquinone 8 + Glycerol 3-phosphate -> 2-Demethylmenaquinol 8 + Dihydroxyacetone phosphate

8. Hydrogenase (ubiquinone-8: 2 protons) (HYD1)
   2 H+ + Hydrogen + Ubiquinone-8 -> Ubiquinol-8 + 2 he

9. Hydrogenase (Demethylmenaquinone-8: 2 protons) (HYD3), EC 1.18.99.1
   2-Demethylmenaquinone 8 + 2 H+ + Hydrogen -> 2-Demethylmenaquinol 8 + 2 he

10. NADH dehydrogenase (ubiquinone-8 ) (NADH5)
   H+ + NADH + Ubiquinone-8 -> NAD+ + Ubiquinol-8

11. NADH dehydrogenase (demethylmenaquinone-8 & 2.8 protons) (NADH8), EC 1.6.5.3
   2-Demethylmenaquinone 8 + 3.8 H+ + NADH -> 2-Demethylmenaquinol 8 + NAD+ + 2.8 he

12. NADH dehydrogenase (demethylmenaquinone-8 & 0 protons) (NADH9)
   2-Demethylmenaquinone 8 + H+ + NADH -> 2-Demethylmenaquinol 8 + NAD+

13. Nitrate reductase (Ubiquinol-8) (NO3R1)
   2 H+ + Nitrate + Ubiquinol-8 -> H2O + Nitrite + Ubiquinone-8 + 2 he

14. Nitrite Reductase (NADH) (NTRIR2x), EC 1.7.1.15, 1.7.1.4
   5 H+ + 3 NADH + Nitrite -> 2 H2O + 3 NAD+ + Ammonium

15. Pyruvate oxidase (POX)
   H2O + Pyruvate + Ubiquinone-8 -> Acetate + CO2 + Ubiquinol-8

16. Succinate dehyrdogenase (SUCD4)
   FADH2 + Ubiquinone-8 <-> FAD + Ubiquinol-8

17. Thioredoxin reductase (NADPH) (TRDR), EC 1.6.4.5, 1.8.1.9
   H+ + NADPH + Oxidized thioredoxin -> NADP+ + Reduced thioredoxin

18. Formate Dehydrogenase (menaquinone-8: 2 protons) (FDH3), EC 1.2.2.1
   formate + 3 H+ + Menaquinone 8 -> CO2 + Menaquinol 8 + 2 he

19. Nitrate reductase (Menaquinol-8) (NO3R2)
   2 H+ + Menaquinol 8 + Nitrate -> H2O + Menaquinone 8 + Nitrite + 2 he

20. Glycerol-3-phosphate dehydrogenase (menaquinone-8) (G3PD6)
   Glycerol 3-phosphate + Menaquinone 8 -> Dihydroxyacetone phosphate + Menaquinol 8

21. NADH dehydrogenase (menaquinone-8 & 0 protons) (NADH10)
   H+ + Menaquinone 8 + NADH -> Menaquinol 8 + NAD+

22. NADH dehydrogenase (menaquinone-8 & 2 protons) (NADH7), EC 1.6.5.3
   3 H+ + Menaquinone 8 + NADH -> Menaquinol 8 + NAD+ + 2 he